One subsystem of Generic genome-scale metabolic model of Homo sapiens (QuantitativeBiology/ai-hackathon-humangem), a genome-scale metabolic model of Homo sapiens: 37 reactions and 25 genes.

1. beta-1,4-N-acetyl-galactosaminyltransferase (LacCer pool), EC 2.4.1.92
   LacCer pool + UDP-N-acetyl-D-galactosamine → GA2 + H+ + UDP  (cytosol)
   Genes: B4GALNT1

2. beta-1,3-galactosyltransferase (GA2), EC 2.4.1.62
   GA2 + UDP-galactose → GA1 + H+ + UDP  (cytosol)
   Genes: B3GALT4

3. beta-galactoside alpha-2,3-sialyltransferase (CMP-N-acetylneuraminate), EC 2.4.3.4
   CMP-N-acetylneuraminate + GA1 → CMP + GM1b + H+  (cytosol)
   Genes: ST3GAL1 or ST3GAL4 or ST3GAL2

4. ST8 alpha-N-acetyl-neuraminide alpha-2,8-sialyltransferase (CMP-N-acetylneuraminate), EC 2.4.99.-
   CMP-N-acetylneuraminate + GM1b → CMP + GD1c + H+  (cytosol)
   Genes: ST8SIA5

5. ST6 N-acetylgalactosaminide alpha-2,6-sialyltransferase (CMP-N-acetylneuraminate), EC 2.4.99.-, 2.4.3.7
   CMP-N-acetylneuraminate + GM1b → CMP + GD1a + H+  (cytosol)
   Genes: ST6GALNAC5 or ST6GALNAC4 or ST6GALNAC6 or ST6GALNAC3

6. exo-alpha-sialidase (GD1a), EC 3.2.1.18
   GD1a + H2O → GM1 + N-acetylneuraminate  (cytosol)
   Genes: NEU2 or NEU3 or NEU4 or NEU1

7. beta-galactosidase (GM1), EC 3.2.1.23
   GM1 + H2O → galactose + GM2  (cytosol)
   Genes: LCT and GLB1L and GLB1 and TMPPE

8. beta-N-acetylhexosaminidase (GM2), EC 3.2.1.52
   GM2 + H2O → GM3 + N-acetylgalactosamine  (cytosol)
   Genes: HEXB or HEXD or HEXA

9. exo-alpha-sialidase (GM3), EC 3.2.1.18
   GM3 + H2O → LacCer pool + N-acetylneuraminate  (cytosol)
   Genes: NEU2 or NEU3 or NEU4 or NEU1

10. ST3 beta-galactoside alpha-2,3-sialyltransferase (CMP-N-acetylneuraminate), EC 2.4.3.9
   CMP-N-acetylneuraminate + LacCer pool → CMP + GM3 + H+  (cytosol)
   Genes: ST3GAL5

11. beta-1,4-N-acetyl-galactosaminyltransferase (GM3), EC 2.4.1.92
   GM3 + UDP-N-acetyl-D-galactosamine → GM2 + H+ + UDP  (cytosol)
   Genes: B4GALNT1

12. beta-1,3-galactosyltransferase (GM2), EC 2.4.1.62
   GM2 + UDP-galactose → GM1 + H+ + UDP  (cytosol)
   Genes: B3GALT4

13. beta-galactoside alpha-2,3-sialyltransferase (CMP-N-acetylneuraminate), EC 2.4.3.4
   CMP-N-acetylneuraminate + GM1 → CMP + GD1a + H+  (cytosol)
   Genes: ST3GAL1 or ST3GAL4 or ST3GAL2

14. ST8 alpha-N-acetyl-neuraminide alpha-2,8-sialyltransferase (CMP-N-acetylneuraminate), EC 2.4.99.-
   CMP-N-acetylneuraminate + GD1a → CMP + GT1a + H+  (cytosol)
   Genes: ST8SIA5

15. ST8 alpha-N-acetyl-neuraminide alpha-2,8-sialyltransferase (CMP-N-acetylneuraminate), EC 2.4.3.8
   CMP-N-acetylneuraminate + GT1a → CMP + GQ1b + H+  (cytosol)
   Genes: ST8SIA1

16. exo-alpha-sialidase (GQ1b), EC 3.2.1.18
   GQ1b + H2O → GT1b + N-acetylneuraminate  (cytosol)
   Genes: NEU2 or NEU3 or NEU4 or NEU1

17. exo-alpha-sialidase (GT1b), EC 3.2.1.18
   GT1b + H2O → GD1b + N-acetylneuraminate  (cytosol)
   Genes: NEU2 or NEU3 or NEU4 or NEU1

18. beta-galactoside alpha-2,3-sialyltransferase (CMP-N-acetylneuraminate), EC 2.4.3.4
   CMP-N-acetylneuraminate + GD1b → CMP + GT1b + H+  (cytosol)
   Genes: ST3GAL1 or ST3GAL4 or ST3GAL2

19. ST8 alpha-N-acetyl-neuraminide alpha-2,8-sialyltransferase (CMP-N-acetylneuraminate), EC 2.4.99.-
   CMP-N-acetylneuraminate + GT1b → CMP + GQ1b + H+  (cytosol)
   Genes: ST8SIA5

20. ST6 N-acetylgalactosaminide alpha-2,6-sialyltransferase (CMP-N-acetylneuraminate), EC 2.4.99.-
   CMP-N-acetylneuraminate + GT1b → CMP + GQ1balpha + H+  (cytosol)
   Genes: ST6GALNAC6

21. ST6 N-acetylgalactosaminide alpha-2,6-sialyltransferase (CMP-N-acetylneuraminate), EC 2.4.99.-
   CMP-N-acetylneuraminate + GD1a → CMP + GT1aalpha + H+  (cytosol)
   Genes: ST6GALNAC6

22. ST8 alpha-N-acetyl-neuraminide alpha-2,8-sialyltransferase (CMP-N-acetylneuraminate), EC 2.4.3.8
   CMP-N-acetylneuraminate + GD1a → CMP + GT1b + H+  (cytosol)
   Genes: ST8SIA1

23. ST8 alpha-N-acetyl-neuraminide alpha-2,8-sialyltransferase (CMP-N-acetylneuraminate), EC 2.4.3.8
   CMP-N-acetylneuraminate + GM1 → CMP + GD1b + H+  (cytosol)
   Genes: ST8SIA1

24. exo-alpha-sialidase (GM2), EC 3.2.1.18
   GM2 + H2O → GA2 + N-acetylneuraminate  (cytosol)
   Genes: NEU2 or NEU3 or NEU4 or NEU1

25. beta-N-acetylhexosaminidase (GA2), EC 3.2.1.52
   GA2 + H2O → LacCer pool + N-acetylgalactosamine  (cytosol)
   Genes: HEXB or HEXD or HEXA

26. galactose-3-O-sulfotransferase (LacCer pool), EC 2.8.2.11
   LacCer pool + PAPS ⇌ lactosylceramide sulfate + PAP  (cytosol)
   Genes: GAL3ST1
   Evidence: PMID 1330860, 1330860, 1330860, 1330860

27. lactosylceramide alpha-2,3-sialyltransferase (CMP-N-acetylneuraminate), EC 2.4.3.9
   CMP-N-acetylneuraminate + GA2 → CMP + GM2 + H+  (cytosol)
   Genes: ST6GALNAC2 or ST3GAL5

28. ST8 alpha-N-acetyl-neuraminide alpha-2,8-sialyltransferase (CMP-N-acetylneuraminate), EC 2.4.3.8
   CMP-N-acetylneuraminate + GM2 → CMP + GD2 + H+  (cytosol)
   Genes: ST8SIA1

29. beta-1,3-galactosyltransferase (GD2), EC 2.4.1.62
   GD2 + UDP-galactose → GD1b + H+ + UDP  (cytosol)
   Genes: B3GALT4

30. ST8 alpha-N-acetyl-neuraminide alpha-2,8-sialyltransferase (CMP-N-acetylneuraminate), EC 2.4.3.8
   CMP-N-acetylneuraminate + GM3 → CMP + GD3 + H+  (cytosol)
   Genes: ST8SIA1

31. beta-1,4-N-acetyl-galactosaminyltransferase (GD3), EC 2.4.1.92
   GD3 + UDP-N-acetyl-D-galactosamine → GD2 + H+ + UDP  (cytosol)
   Genes: B4GALNT1

32. alpha-N-acetylneuraminate alpha-2,8-sialyltransferase (CMP-N-acetylneuraminate), EC 2.4.3.8, 2.4.99.-
   CMP-N-acetylneuraminate + GD3 → CMP + GT3 + H+  (cytosol)
   Genes: ST8SIA5 or ST8SIA1

33. beta-1,4-N-acetyl-galactosaminyltransferase (GT3), EC 2.4.1.92
   GT3 + UDP-N-acetyl-D-galactosamine → GT2 + H+ + UDP  (cytosol)
   Genes: B4GALNT1

34. beta-1,3-galactosyltransferase (GT2), EC 2.4.1.62
   GT2 + UDP-galactose → GT1c + H+ + UDP  (cytosol)
   Genes: B3GALT4

35. ST6 N-acetylgalactosaminide alpha-2,6-sialyltransferase (CMP-N-acetylneuraminate), EC 2.4.3.3
   CMP-N-acetylneuraminate + GT1c → CMP + GQ1c + H+  (cytosol)
   Genes: ST6GALNAC2

36. beta-galactosidase (GA1), EC 3.2.1.23
   GA1 + H2O → GA2 + galactose  (cytosol)
   Genes: LCT and GLB1L and GLB1 and TMPPE

37. ST3 beta-galactoside alpha-2,3-sialyltransferase (CMP-N-acetylneuraminate), EC 2.4.3.9
   CMP-N-acetylneuraminate + GA1 → CMP + GM1 + H+  (cytosol)
   Genes: ST3GAL5

Subsystem: Glycosphingolipid biosynthesis-ganglio series